Cardiolipin Biosynthesis CL(i-12:0/18:2(9Z,11Z)/25:0/a-25:0) (SMP0323995)

Organism: Mus musculus
Category: Metabolite Pathway / Metabolic

Description
Cardiolipin (CL) is an important component of the inner mitochondrial membrane where it constitutes about 20% of the total lipid composition. It is essential for the optimal function of numerous enzymes that are involved in mitochondrial energy metabolism (Wikipedia). Cardiolipin biosynthesis occurs mainly in the mitochondria, but there also exists an alternative synthesis route for CDP-diacylglycerol that takes place in the endoplasmic reticulum. This second route may supplement this pathway. All membrane-localized enzymes are coloured dark green in the image. First, dihydroxyacetone phosphate (or glycerone phosphate) from glycolysis is used by the cytosolic enzyme glycerol-3-phosphate dehydrogenase [NAD(+)] to synthesize sn-glycerol 3-phosphate. Second, the mitochondrial outer membrane enzyme glycerol-3-phosphate acyltransferase esterifies an acyl-group to the sn-1 position of sn-glycerol 3-phosphate to form 1-acyl-sn-glycerol 3-phosphate (lysophosphatidic acid or LPA). Third, the enzyme 1-acyl-sn-glycerol-3-phosphate acyltransferase converts LPA into phosphatidic acid (PA or 1,2-diacyl-sn-glycerol 3-phosphate) by esterifying an acyl-group to the sn-2 position of the glycerol backbone. PA is then transferred to the inner mitochondrial membrane to continue cardiolipin synthesis. Fourth, magnesium-dependent phosphatidate cytidylyltransferase catalyzes the conversion of PA into CDP-diacylglycerol. Fifth, CDP-diacylglycerol--glycerol-3-phosphate 3-phosphatidyltransferase synthesizes phosphatidylglycerophosphate (PGP). Sixth, phosphatidylglycerophosphatase and protein-tyrosine phosphatase dephosphorylates PGP to form phosphatidylglycerol (PG). Last, cardiolipin synthase catalyzes the synthesis of cardiolipin by transferring a phosphatidyl group from a second CDP-diacylglycerol to PG. It requires a divalent metal cation cofactor.

References
PMID 3027100, PMID 3755721, PMID 3015943, PMID 1721057, PMID 16682971, PMID 16141072